De Novo Triacylglycerol Biosynthesis TG(20:3(5Z,8Z,11Z)/22:0/18:2(9Z,12Z)) (SMP0023072, PW023947)

Organism: Homo sapiens
Category: Metabolic

Description
A triglyceride (TG, triacylglycerol, TAG, or triacylglyceride) is an ester derived from glycerol and three fatty acids. Triglycerides are the main constituents of body fat in humans and other animals, as well as vegetable fat. They are also present in the blood to enable the bidirectional transference of adipose fat and blood glucose from the liver, and are a major component of human skin oils. (Wikipedia) De novo biosynthesis of triglycerides is also known as the phosphatidic acid pathway, and it is mainly associated with the liver and adipose tissue. All membrane-localized enzymes are coloured dark green in the image. First, dihydroxyacetone phosphate (or glycerone phosphate) from glycolysis is used by the cytosolic enzyme glycerol-3-phosphate dehydrogenase [NAD(+)] to synthesize sn-glycerol 3-phosphate. Second, the mitochondrial outer membrane enzyme glycerol-3-phosphate acyltransferase esterifies an acyl-group to the sn-1 position of sn-glycerol 3-phosphate to form 1-acyl-sn-glycerol 3-phosphate (lysophosphatidic acid or LPA). The next three steps are localized to the endoplasmic reticulum membrane. The enzyme 1-acyl-sn-glycerol-3-phosphate acyltransferase converts LPA into phosphatidic acid (1,2-diacyl-sn-glycerol 3-phosphate) by esterifying an acyl-group to the sn-2 position of the glycerol backbone. Next, magnesium-dependent phosphatidate phosphatase catalyzes the conversion of phosphatidic acid into diacylglycerol. Last, the enzyme diacylglycerol O-acyltransferase synthesizes triacylglycerol from diacylglycerol and a fatty acyl-CoA.

Proteins
Glycerol-3-phosphate acyltransferase 1, mitochondrial (GPAM, Q9HCL2); Glycerol-3-phosphate dehydrogenase [NAD(+)], cytoplasmic (GPD1, P21695); 1-acyl-sn-glycerol-3-phosphate acyltransferase alpha (AGPAT1, Q99943); Diacylglycerol O-acyltransferase 1 (DGAT1, O75907); Phosphatidate phosphatase LPIN1 (LPIN1, Q14693)

Metabolites
Coenzyme A; DG(20:3(5Z,8Z,11Z)/22:0/0:0); Dihydroxyacetone phosphate; Docosanoyl-CoA; Glycerol 3-phosphate; Hydrogen Ion; LPA(20:3(5Z,8Z,11Z)/0:0); Linoleoyl-CoA; Meadoyl-CoA; NAD; NADH; PA(20:3(5Z,8Z,11Z)/22:0); Phosphate; TG(20:3(5Z,8Z,11Z)/22:0/18:2(9Z,12Z)); Water

Steps
1. NADH + Dihydroxyacetone phosphate + Hydrogen Ion => NAD + Glycerol 3-phosphate; catalysed by Glycerol-3-phosphate dehydrogenase [NAD(+)], cytoplasmic (GPD1)
2. Meadoyl-CoA + Glycerol 3-phosphate => Coenzyme A + LPA(20:3(5Z,8Z,11Z)/0:0); catalysed by Glycerol-3-phosphate acyltransferase 1, mitochondrial (GPAM)
3. Docosanoyl-CoA + LPA(20:3(5Z,8Z,11Z)/0:0) => Coenzyme A + PA(20:3(5Z,8Z,11Z)/22:0); catalysed by 1-acyl-sn-glycerol-3-phosphate acyltransferase alpha (AGPAT1)
4. Water + PA(20:3(5Z,8Z,11Z)/22:0) => Phosphate + DG(20:3(5Z,8Z,11Z)/22:0/0:0); catalysed by Phosphatidate phosphatase LPIN1 (LPIN1)
5. Linoleoyl-CoA + DG(20:3(5Z,8Z,11Z)/22:0/0:0) => Coenzyme A + TG(20:3(5Z,8Z,11Z)/22:0/18:2(9Z,12Z)); catalysed by Diacylglycerol O-acyltransferase 1 (DGAT1)

Linked pathways
Glycolysis via Dihydroxyacetone phosphate

References
PMID 18238778, PMID 21873652, PMID 16214399, PMID 8944226, PMID 24549054, PMID 7772607, PMID 14702039, PMID 17974005